One subsystem of Generated by homology with MetaCyc database (JunGeng/Microbiota-D3), a genome-scale metabolic model of an organism or community that the file does not name: 3 reactions and 5 genes.

1. acetyl-CoA C-acetyltransferase;acetoacetyl-CoA thiolase;acetyl-CoA acetyltransferase;acetoacetyl-CoA beta-ketothiolase, EC 2.3.1.9
   2 acetyl-CoA <=> acetoacetyl-CoA + CoA  (system)
   Genes: WP_089535135.1

2. acetate kinase, EC 2.7.2.1
   acetate + ATP <=> acetyl phosphate + ADP  (system)
   Genes: WP_011374993.1 or WP_056947516.1 or WP_076632445.1

3. phosphate acetyltransferase;phosphotransacetylase, EC 2.3.1.8
   acetyl-CoA + phosphate <=> acetyl phosphate + CoA  (system)
   Genes: WP_056947193.1

Subsystem: L-lysine fermentation to acetate and butanoate